Reactions with no subsystem in an organism or community that the file does not name (part 2 of 6)
Subsystem of Phenylobacterium (asaldivar93/cobra), a genome-scale metabolic model of an organism or community that the file does not name. It holds 1182 reactions and 2716 genes.

185. _RXN_9243
   2-methoxy-3-methyl-6-all-trans-nonaprenyl-1,4-benzoquinol + O2 + A(H2) <=> 3-demethylubiquinol-9 + H2O + A  (cytosol)
   Genes: G-10591 or G-10592

186. _RXN_9236
   2-decaprenyl-6-methoxy-3-methyl-1,4-benzoquinol + O2 + A(H2) <=> 2-decaprenyl-5-hydroxy-6-methoxy-3-methyl-1,4-benzoquinol + H2O + A  (cytosol)
   Genes: HS09521 or G-55031

187. _RXN_12104
   an epoxyqueuosine at position 34 of a tRNA containing GUN anticodon + A(H2) <=> a queuosine34 in tRNA + A + H2O  (cytosol)
   Genes: G12WB-675 or HP0100 or G7843

188. _OCTAPRENYL_METHYL_METHOXY_BENZOQ_OH_RXN
   2-Octaprenyl-3-methyl-6-methoxy- 1,4-benzoquinol + O2 + A(H2) <=> 2-Octaprenyl-3-methyl-5-hydroxy-6-methoxy-1,4-benzoquinol + H2O + A  (cytosol)
   Genes: G-55024 or G6365

189. _RXN_15198
   Tyramine + A + H2O => 4-Hydroxyphenylacetaldehyde + A(H2) + Ammonia  (cytosol)

190. _RXN_15339
   a trans-delta20-39-hydroxy-40-methyl-C60:1-[acp] + A <=> a trans-delta20-39-oxo-40-methyl-C60:1-[acp] + A(H2)  (cytosol)
   Genes: G185E-4279

191. _RXN_15338
   a cis-delta21-39-hydroxy-40-methyl-C59:1-[acp] + A <=> a cis-delta21-39-oxo-40-methyl-C59:1-[acp] + A(H2)  (cytosol)
   Genes: G185E-4279

192. _RXN1G_1530
   3-oxo-C87-trans-keto-mycolate-pks13 + A(H2) <=> C87-trans-keto-mycolate-pks13 + A  (cytosol)
   Genes: G185E-6745

193. _RXN1G_1529
   3-oxo-C86-cis-keto-mycolate-pks13 + A(H2) <=> C86-cis-keto-mycolate-pks13 + A  (cytosol)
   Genes: G185E-6745

194. _RXN1G_1528
   3-oxo-C86-trans-methoxy-mycolate-pks13 + A(H2) <=> C86-trans-methoxy-mycolate-pks13 + A  (cytosol)
   Genes: G185E-6745

195. _RXN1G_1527
   3-oxo-C85-cis-methoxy-mycolate-pks13 + A(H2) <=> C85-cis-methoxy-mycolate-pks13 + A  (cytosol)
   Genes: G185E-6745

196. _RXN1G_1486
   3-oxo-C78-alpha-mycolate-pks13 + A(H2) <=> C78-alpha-mycolate-pks13 + A  (cytosol)
   Genes: G185E-6745

197. _RXN_6081
   (S)-2-Acetolactate + A + PROTON => Diacetyl + CO2 + A(H2)  (cytosol)

198. _RXN_11036
   Diacetyl + Nicotinamide adenine dinucleotide - reduced + PROTON => R Acetoin + Nicotinamide adenine dinucleotide  (cytosol)
   Genes: YAL060W

199. _RR_BUTANEDIOL_DEHYDROGENASE_RXN
   R Acetoin + Nicotinamide adenine dinucleotide - reduced + PROTON <=> (2R,3R)-butane-2,3-diol + Nicotinamide adenine dinucleotide  (cytosol)
   Genes: YAL060W

200. _RXN_11035
   R Acetoin + Nicotinamide adenine dinucleotide - reduced + PROTON <=> (2R,3S)-butane-2,3-diol + Nicotinamide adenine dinucleotide  (cytosol)
   Genes: G-6713 or G-17774

201. _RXN_11034
   (3S)-3-hydroxybutan-2-one + Nicotinamide adenine dinucleotide - reduced + PROTON <=> (2R,3S)-butane-2,3-diol + Nicotinamide adenine dinucleotide  (cytosol)
   Genes: YAL060W

202. _RXN_11032
   Diacetyl + Nicotinamide adenine dinucleotide - reduced + PROTON => (3S)-3-hydroxybutan-2-one + Nicotinamide adenine dinucleotide  (cytosol)
   Genes: G-6713 or G-6763 or G-17774 or EG12133

203. _SS_BUTANEDIOL_DEHYDROGENASE_RXN
   (3S)-3-hydroxybutan-2-one + Nicotinamide adenine dinucleotide - reduced + PROTON <=> (2S,3S)-butane-2,3-diol + Nicotinamide adenine dinucleotide  (cytosol)
   Genes: G-6763 or G-6731 or G-17774

204. _RXN_11738
   2-hydroxy-3-sulfopropanoic acid + A <=> 3spyr + A(H2)  (cytosol)
   Genes: G-12225

205. _RXN_11737
   3spyr + L-Glutamate => L-Cysteate + 2-Oxoglutarate  (cytosol)
   Genes: G-12235 or G-12236

206. _RFFTRANS_RXN
   DTDP-4-dehydro-6-deoxy-D-glucose + L-Glutamate <=> UIVJXHWSIFBBCY-FQLHZTMTSA-M + 2-Oxoglutarate  (cytosol)
   Genes: EG11456

207. _RXN_15007
   L-Glutamate + LysW-L-glutamate 5-semialdehyde <=> LysW-L-ornithine + 2-Oxoglutarate  (cytosol)
   Genes: G-17815

208. _GLUTDEHYD_RXN
   PROTON + Ammonia + 2-Oxoglutarate + Nicotinamide adenine dinucleotide phosphate - reduced => L-Glutamate + H2O + Nicotinamide adenine dinucleotide phosphate  (cytosol)
   Genes: G-135 or YOR375C or YAL062W or G-10249 or EG10404 or EG10403 or EG10372

209. _RXN_7737
   (2S)-2,3,4,5-tetrahydropyridine-2,6-dicarboxylate + L-Glutamate + H2O + PROTON => LL-2,6-Diaminoheptanedioate + 2-Oxoglutarate  (cytosol)
   Genes: AT4G33680 or G-12008

210. _PSERTRANSAMPYR_RXN
   2-Oxo-3-hydroxy-4-phosphobutanoate + L-Glutamate <=> O-Phospho-4-hydroxy-L-threonine + 2-Oxoglutarate  (cytosol)
   Genes: HS05946 or EG10946

211. _TYROSINE_AMINOTRANSFERASE_RXN
   L-Tyrosine + 2-Oxoglutarate <=> 3-(4-Hydroxyphenyl)pyruvate + L-Glutamate  (cytosol)
   Genes: HS06761 or G-9315 or G-11537 or YGL202W or G-27194 or YHR137W or G-58769 or G-272 or EG11040 or EG10096

212. _METHYLASPARTATE_MUTASE_RXN
   L-Glutamate <=> (2S,3S)-2-amino-3-methylbutanedioate  (cytosol)
   Genes: G-681 or G-682 or G-9243 or G-12546 or G-12547

213. _GLURS_RXN
   TRNA (Glu) + L-Glutamate + ATP => L-Glutamyl-tRNA(Glu) + Diphosphate + AMP  (cytosol)
   Genes: G-10660 or G-10739 or EG10407

214. _GLUTRNAREDUCT_RXN
   L-Glutamyl-tRNA(Glu) + Nicotinamide adenine dinucleotide phosphate - reduced + PROTON => L-Glutamate 1-semialdehyde + Nicotinamide adenine dinucleotide phosphate + TRNA (Glu)  (cytosol)
   Genes: AT1G09940 or AT1G58290 or EG10427

215. _GSAAMINOTRANS_RXN
   L-Glutamate 1-semialdehyde => 5-Amino-4-oxopentanoate  (cytosol)
   Genes: AT5G63570 or G-10076 or EG10432

216. _PORPHOBILSYNTH_RXN
   2 5-Amino-4-oxopentanoate => Porphobilinogen + PROTON + 2 H2O  (cytosol)
   Genes: G-9030 or G-10084 or HS07501 or EG10428

217. _OHMETHYLBILANESYN_RXN
   4 Porphobilinogen + H2O => 4 Ammonia + Hydroxymethylbilane  (cytosol)
   Genes: AT5G08280 or G-9032 or HS07607 or EG10429

218. _UROGENIIISYN_RXN
   Hydroxymethylbilane <=> Uroporphyrinogen III + H2O  (cytosol)
   Genes: AT2G26540 or HS07569 or EG10430

219. _UROGENDECARBOX_RXN
   4 PROTON + Uroporphyrinogen III => 4 CO2 + Coproporphyrinogen III  (cytosol)
   Genes: G-9033 or G-9152 or G-11371 or HS04993 or BSU10120 or EG11543

220. _RXN0_1461
   Coproporphyrinogen III + O2 + 2 PROTON => 2 CO2 + Protoporphyrinogen IX + 2 H2O  (cytosol)
   Genes: G-9034 or AT1G03475 or G-9144 or HS01369 or EG12189

221. _PROTOPORGENOXI_RXN
   3 O2 + Protoporphyrinogen IX => 3 Hydrogen peroxide + Protoporphyrin  (cytosol)
   Genes: AT4G01690 or G-9139 or HS07011 or G-15222 or EG11485

222. _PROTOHEMEFERROCHELAT_RXN
   Protoporphyrin + Fe2+ => Protoheme + 2 PROTON  (cytosol)
   Genes: G-9035 or G-14831 or HS00891 or G7266 or EG11735 or EG10431

223. _BM_Cofactors
   1.615e-07 Thiamine diphosphate [cytosol] + 1.615e-07 Riboflavin [cytosol] + 6.3e-11 Adenosylcobalamin [cytosol] + 2.2e-07 Ubiquinol [intramembrane] + 3.38667e-07 Coenzyme A [cytosol] + 2.2e-07 FMN [cytosol] + 2.21e-07 10-Formyltetrahydrofolate [cytosol] + 2.21e-07 Flavin adenine dinucleotide oxidized [cytosol] + 2.2e-07 Reduced glutathione [cytosol] + 2.23e-07 2-Octaprenylphenol [cytosol] + 2.23e-07 5,10-Methylenetetrahydrofolate [cytosol] + 2.23e-07 Pyridoxal 5'-phosphate [cytosol] + 2.21e-07 (S)-S-adenosyl-L-methionine [cytosol] + 2.23e-07 5,6,7,8-Tetrahydrofolate [cytosol] + 1e-07 Menaquinol [intramembrane] + 2.2e-07 Protoheme [cytosol] => Cofactors [cytosol]

224. _HEMN_RXN
   Coproporphyrinogen III + 2 (S)-S-adenosyl-L-methionine => 2 CO2 + 2 5'-Deoxyadenosine + 2 L-Methionine + Protoporphyrinogen IX  (cytosol)
   Genes: G-44425 or EG11836

225. _PYRIMSYN1_RXN
   (S)-S-adenosyl-L-methionine + 5-Aminoimidazole ribonucleotide <=> 4-Amino-2-methyl-5-phosphomethylpyrimidine + 5'-Deoxyadenosine + L-Methionine + Formate + Carbon monoxide + 3 PROTON  (cytosol)
   Genes: AT2G29630 or G-11356 or BSU08790 or EG11585

226. _PYRIMSYN3_RXN
   4-Amino-2-methyl-5-phosphomethylpyrimidine + ATP <=> 2-Methyl-4-amino-5-hydroxymethylpyrimidine diphosphate + ADP  (cytosol)
   Genes: AT1G22940 or BSU11710 or G3O-33466 or G3O-34143 or G7135

227. _RXN_12611
   (2R,5Z)-4-methyl-5-[2-(phosphonatooxy)ethylidene]-2,5-dihydro-1,3-thiazole-2-carboxylate + 2-Methyl-4-amino-5-hydroxymethylpyrimidine diphosphate + 2 PROTON <=> Thiamin monophosphate + CO2 + Diphosphate  (cytosol)
   Genes: EG11586

228. _THI_P_KIN_RXN
   Thiamin monophosphate + ATP => Thiamine diphosphate + ADP  (cytosol)
   Genes: BSU05900 or G6234

229. _RXN_15732
   2 Fe4S4(+) + 6-hydroxymethyl dihydropterin + A(H2) + 2 1-{4-[(6S,6aR,7R)-3-amino-6,7-dimethyl-1-oxo-1,2,5,6,6a,7-hexahydroimidazo[1,5-f]pteridin-8(9H)-yl]phenyl}-1-deoxy-5-O-(5-O-{[(1S)-1,3-dicarboxypropoxy](hydroxy)phosphoryl}-alpha-D-ribofuranosyl)-D-ribitol + 2 (S)-S-adenosyl-L-methionine <=> 2 Fe4S4(2+) + A + 2 5'-Deoxyadenosine + 2 7,8-dihydromethanopterin + 2 2-amino-6-[1-hydroxyethyl]-7-methyl-7,8-dihydropterin + 2 L-Methionine  (cytosol)
   Genes: G-34504

230. _RXN_15555
   7,8-dihydromethanopterin + A(H2) <=> 5,6,7,8-tetrahydromethanopterin + A  (cytosol)
   Genes: G-27163

231. _RXN_2882
   Formaldehyde + 5,6,7,8-tetrahydromethanopterin => 1-{4-[(6S,6aR,7R)-3-amino-6,7-dimethyl-1-oxo-1,2,5,6,6a,7-hexahydroimidazo[1,5-f]pteridin-8(9H)-yl]phenyl}-1-deoxy-5-O-(5-O-{[(1S)-1,3-dicarboxypropoxy](hydroxy)phosphoryl}-alpha-D-ribofuranosyl)-D-ribitol + H2O  (cytosol)
   Genes: G-3041

232. _RXN_2883
   1-{4-[(6S,6aR,7R)-3-amino-6,7-dimethyl-1-oxo-1,2,5,6,6a,7-hexahydroimidazo[1,5-f]pteridin-8(9H)-yl]phenyl}-1-deoxy-5-O-(5-O-{[(1S)-1,3-dicarboxypropoxy](hydroxy)phosphoryl}-alpha-D-ribofuranosyl)-D-ribitol + Nicotinamide adenine dinucleotide <=> 1-{4-[(6S,6aR,7R)-3-amino-6,7-dimethyl-1-oxo-1,2,5,6,6a,7-hexahydro-8H-imidazo[1,5-f]pteridin-10-ium-8-yl]phenyl}-1-deoxy-5-O-(5-O-{[(1S)-1,3-dicarboxypropoxy](hydroxy)phosphoryl}-alpha-D-ribofuranosyl)-D-ribitol + Nicotinamide adenine dinucleotide - reduced  (cytosol)
   Genes: G-3001 or G-3082 or G-3105

233. _35427_RXN
   1-{4-[(6S,6aR,7R)-3-amino-6,7-dimethyl-1-oxo-1,2,5,6,6a,7-hexahydro-8H-imidazo[1,5-f]pteridin-10-ium-8-yl]phenyl}-1-deoxy-5-O-(5-O-{[(1S)-1,3-dicarboxypropoxy](hydroxy)phosphoryl}-alpha-D-ribofuranosyl)-D-ribitol + H2O <=> PROTON + 5-Formyl-5,6,7,8-tetrahydromethanopterin  (cytosol)
   Genes: G-353 or G-3061

234. _RXN_2884
   5-Formyl-5,6,7,8-tetrahydromethanopterin + H2O => PROTON + Formate + 5,6,7,8-tetrahydromethanopterin  (cytosol)
   Genes: G-3103 or G-3102 or G-3101 or G-3104

235. _FHLMULTI_RXN
   PROTON + Formate => CO2 + H2  (cytosol)
   Genes: EG10285 or EG10478 or EG10475 or EG10480 or EG10479 or EG10476 or EG10477 Closed in the default model.

236. _GARTRANSFORMYL2_RXN
   N1-(5-Phospho-D-ribosyl)glycinamide + Formate + ATP => PROTON + N2-Formyl-N1-(5-phospho-D-ribosyl)glycinamide + ADP + Phosphate  (cytosol)
   Genes: G-11184 or EG11809

237. _RXN0_723
   Formate + CTP + PROTON => DCTP + CO2 + H2O  (cytosol)
   Genes: EG11417

238. _BM_DNA
   9.84175e-06 DATP + 9.84175e-06 DTTP + 1.12544e-05 DCTP + 1.17544e-05 DGTP => DNA  (cytosol)

239. _RXN0_724
   Formate + UTP + PROTON => DUTP + CO2 + H2O  (cytosol)
   Genes: EG11417

240. _DUDPKIN_RXN
   DUDP + ATP <=> DUTP + ADP  (cytosol)
   Genes: HS04463 or HS00300 or AT4G09320 or YKL067W or EG10650

241. _RXN0_745
   Formate + ATP + PROTON => CO2 + DATP + H2O  (cytosol)
   Genes: EG11417

242. _DADPKIN_RXN
   DADP + ATP <=> DATP + ADP  (cytosol)
   Genes: HS04463 or HS00300 or AT4G09320 or YKL067W or EG10650

243. _RXN0_746
   Formate + GTP + PROTON => DGTP + CO2 + H2O  (cytosol)
   Genes: EG11417

244. _DGDPKIN_RXN
   DGDP + ATP <=> DGTP + ADP  (cytosol)
   Genes: HS04463 or HS00300 or AT4G09320 or YKL067W or EG10650 or EG10032

245. _RXN_10066
   5-Amino-1-(5-Phospho-D-ribosyl)imidazole-4-carboxamide + Formate + ATP => 5-Formamido-1-(5-phospho-D-ribosyl)imidazole-4-carboxamide + ADP + Phosphate  (cytosol)
   Genes: G-11182

246. _1212_RXN
   Formate + Nicotinamide adenine dinucleotide => CO2 + Nicotinamide adenine dinucleotide - reduced  (cytosol)
   Genes: G-3266 or G-3262 or G-3261 or G-14998 or G-55053 or G-55054 or AT5G14780

247. _RXN_11103
   ATP + L-Glutamate + 5,6,7,8-tetrahydromethanopterin => PROTON + Tetrahydrosarcinapterin + ADP + Phosphate  (cytosol)
   Genes: G-11705

248. _RXN0_6550
   5'-Deoxyadenosine + H2O => 5'-deoxyribose + Adenine  (cytosol)
   Genes: G-80672 or EG11090

249. _RXN_21317
   ATP + 5'-deoxyribose <=> ADP + 5-Deoxy-alpha-D-ribose-1-phosphate + PROTON  (cytosol)
   Genes: G-80671

250. _RXN_21315
   5-Deoxy-alpha-D-ribose-1-phosphate <=> 5-deoxyribulose 1-phosphate  (cytosol)
   Genes: G-80670 or G-15512

251. _RXN_10014
   CPD-10771 + (S)-2-Hydroxyglutarate <=> 7,8-dihydromethanopterin + Diphosphate  (cytosol)

252. _RXN_15733
   2-amino-6-[1-hydroxyethyl]-7-methyl-7,8-dihydropterin + ATP <=> CPD-16954 + AMP + PROTON  (cytosol)
   Genes: G-15929

253. _RXN_16165
   formylmethionine tRNA + L-Methionine + ATP <=> L-methionyl-tRNAfmet + Diphosphate + AMP  (cytosol)
   Genes: EG10586

254. _METHIONINE__TRNA_LIGASE_RXN
   TRNA(Met) + L-Methionine + ATP <=> L-Methionyl-tRNA (Met) + Diphosphate + AMP  (cytosol)
   Genes: EG10586

255. _S_ADENMETSYN_RXN
   ATP + L-Methionine + H2O <=> (S)-S-adenosyl-L-methionine + Phosphate + Diphosphate  (cytosol)
   Genes: YLR180W or YDR502C or AT1G02500 or G-6542 or G-9126 or G-10634 or G-11129 or HP0197 or HS07715 or HS09847 or HS00531 or EG10589

256. _RXN_17473
   (S)-S-adenosyl-L-methionine + 6-[(4R,5R)-2-oxo-5-(sulfanylmethyl)imidazolidin-4-yl]hexanoic acid => Biotin + 5'-Deoxyadenosine + L-Methionine + PROTON  (cytosol)
   Genes: G-80657 or G-301 or AT2G43360 or EG10118

257. _BIOTINLIG_RXN
   a [biotin carboxyl-carrier protein]-L-lysine + Biotin + ATP => Diphosphate + AMP + a [biotin carboxyl-carrier protein]-N6-biotinyl-L-lysine + PROTON  (cytosol)
   Genes: AT2G25710 or EG10123

258. _RXN_7101
   2 a [biotin carboxyl-carrier protein]-N6-biotinyl-L-lysine => a [biotin carboxyl-carrier-protein dimer]-N6-biotinyl-L-lysine  (cytosol)

259. _RXN0_5055
   Acetyl-CoA + a [carboxyl-carrier protein dimer]-N6-carboxybiotinyl-L-lysine <=> Malonyl-CoA + a [biotin carboxyl-carrier-protein dimer]-N6-biotinyl-L-lysine  (cytosol)
   Genes: HS05598 or HS01211 or G185E-7559 or G185E-6463 or G-10369 or G-10368 or G-10367 or G-15073 or G-15074 or G-10474 or G-10475 or G-10476 or AT2G38040 or ATCG00500 or EG10217 or EG11647

260. _RXN_10059
   Lignoceroyl-ACPs + Malonyl-CoA + PROTON <=> 3-oxo-cerotoyl-ACPs + Coenzyme A + CO2  (cytosol)
   Genes: G185E-6762

261. _RXN_10060
   3-oxo-cerotoyl-ACPs + Nicotinamide adenine dinucleotide phosphate - reduced + PROTON <=> R-3-hydroxycerotoyl-ACPs + Nicotinamide adenine dinucleotide phosphate  (cytosol)
   Genes: G185E-6762

262. _RXN_10061
   R-3-hydroxycerotoyl-ACPs <=> Trans-D2-hexacos-2-enoyl-ACPs + H2O  (cytosol)
   Genes: G185E-6762

263. _RXN_10062
   Trans-D2-hexacos-2-enoyl-ACPs + Nicotinamide adenine dinucleotide - reduced + PROTON <=> Cerotoyl-ACPs + Nicotinamide adenine dinucleotide  (cytosol)
   Genes: G185E-6762

264. _RXN1G_536
   Cerotoyl-ACPs + Coenzyme A <=> 3'-phosphoadenosine 5'-{3-[(3R)-3-hydroxy-2,2-dimethyl-4-oxo-4-{[3-({2-[(hexacosanoyl)sulfanyl]ethyl}amino)-3-oxopropyl]amino}butyl] dihydrogen diphosphate} + Acyl carrier protein  (cytosol)
   Genes: G185E-6762

265. _UDPNACETYLGLUCOSAMACYLTRANS_RXN
   UDP-N-acetyl-D-glucosamine + (R)-3-Hydroxytetradecanoyl-[acyl-carrier protein] <=> UDP-3-O-(3-hydroxytetradecanoyl)-N-acetylglucosamine + Acyl carrier protein  (cytosol)
   Genes: EG10545

266. _UDPHYDROXYMYRGLUCOSAMNACETYLTRANS_RXN
   (R)-3-Hydroxytetradecanoyl-[acyl-carrier protein] + UDP-3-O-[(3R)-3-hydroxytetradecanoyl]-alpha-D-glucosamine <=> UDP-2,3-bis(3-hydroxytetradecanoyl)glucosamine + Acyl carrier protein + PROTON  (cytosol)
   Genes: EG10316

267. _231179_RXN
   Cis-hexadec-9-enoyl-[acyl-carrier protein] (n-C16:1) + Malonyl-[acyl-carrier protein] + PROTON <=> 3-oxo-cis-vaccenoyl-ACPs + CO2 + Acyl carrier protein  (cytosol)
   Genes: EG12606

268. _RXN_9556
   3-oxo-cis-vaccenoyl-ACPs + Nicotinamide adenine dinucleotide phosphate - reduced + PROTON <=> (R)-3-hydroxy-cis-vacc-11-enoyl-[acyl-carrier protein] + Nicotinamide adenine dinucleotide phosphate  (cytosol)
   Genes: EG11318

269. _RXN_9557
   (R)-3-hydroxy-cis-vacc-11-enoyl-[acyl-carrier protein] <=> a ( 2-trans-11-cis)-octadeca-2,11-dienoyl-[acyl-carrier protein] + H2O  (cytosol)
   Genes: EG11284

270. _RXN_9548
   Octadecanoyl-ACP (n-C18:0ACP) + H2O <=> Octadecanoate (n-C18:0) + Acyl carrier protein + PROTON  (cytosol)

271. _RXN_9632
   Palmitoyl-ACP (n-C16:0ACP) + Malonyl-[acyl-carrier protein] + PROTON <=> 3-Ketostearoyl-[acp] + CO2 + Acyl carrier protein  (cytosol)
   Genes: G-10790 or G185E-6762

272. _RXN_9633
   3-Ketostearoyl-[acp] + Nicotinamide adenine dinucleotide phosphate - reduced + PROTON <=> (R)-3-Hydroxyoctadecanoyl-[acyl-carrier protein] + Nicotinamide adenine dinucleotide phosphate  (cytosol)
   Genes: AT1G24360 or G185E-6762

273. _RXN_9634
   (R)-3-Hydroxyoctadecanoyl-[acyl-carrier protein] <=> Trans-octadec-2-enoyl-[acyl-carrier protein] + H2O  (cytosol)
   Genes: G185E-6762

274. _RXN_9635
   Trans-octadec-2-enoyl-[acyl-carrier protein] + Nicotinamide adenine dinucleotide - reduced + PROTON <=> Octadecanoyl-ACP (n-C18:0ACP) + Nicotinamide adenine dinucleotide  (cytosol)
   Genes: G-10792 or G185E-6762

275. _RXN1G_368
   Octadecanoyl-ACP (n-C18:0ACP) + Malonyl-CoA + PROTON <=> 3-oxo-arachidoyl-ACPs + CO2 + Coenzyme A  (cytosol)
   Genes: G185E-6762

276. _RXN1G_349
   3-oxo-arachidoyl-ACPs + Nicotinamide adenine dinucleotide phosphate - reduced + PROTON <=> R-3-hydroxyarachidoyl-ACPs + Nicotinamide adenine dinucleotide phosphate  (cytosol)
   Genes: G185E-6762

277. _RXN1G_320
   R-3-hydroxyarachidoyl-ACPs <=> a trans-eicos-2-enoyl-[acp] + H2O  (cytosol)
   Genes: G185E-6762

278. _RXN1G_395
   a trans-eicos-2-enoyl-[acp] + Nicotinamide adenine dinucleotide - reduced + PROTON <=> Arachidoyl-ACPs + Nicotinamide adenine dinucleotide  (cytosol)
   Genes: G185E-6762

279. _RXN1G_445
   Arachidoyl-ACPs + Malonyl-CoA + PROTON <=> 3-oxo-behenoyl-ACPs + CO2 + Coenzyme A  (cytosol)
   Genes: G185E-6762

280. _RXN1G_469
   3-oxo-behenoyl-ACPs + Nicotinamide adenine dinucleotide phosphate - reduced + PROTON <=> R-3-hydroxybehenoyl-ACPs + Nicotinamide adenine dinucleotide phosphate  (cytosol)
   Genes: G185E-6762

281. _RXN1G_363
   R-3-hydroxybehenoyl-ACPs <=> a trans-docos-2-enoyl-[acp] + H2O  (cytosol)
   Genes: G185E-4778 or G185E-4777 or G185E-6762

282. _RXN1G_30
   a trans-docos-2-enoyl-[acp] <=> a cis-docos-3-enoyl-[acp]  (cytosol)
   Genes: G185E-5309 or G185E-5308

283. _RXN1G_26
   a cis-docos-3-enoyl-[acp] + Malonyl-[acyl-carrier protein] + PROTON <=> a cis-delta5-3-oxo-C24:1-[acp] + Acyl carrier protein + CO2  (cytosol)
   Genes: G185E-6461

284. _RXN_9550
   Cis-hexadec-9-enoyl-[acyl-carrier protein] (n-C16:1) + H2O <=> 16:1 + Acyl carrier protein + PROTON  (cytosol)
   Genes: AT1G08510 or EG11542

285. _RXN_10654
   Cis-dodec-5-enoyl-[acyl-carrier protein] (n-C12:1) + Malonyl-[acyl-carrier protein] + PROTON <=> 3-oxo-cis-D7-tetradecenoyl-ACPs + Acyl carrier protein + CO2  (cytosol)
   Genes: EG10274

286. _RXN_10655
   3-oxo-cis-D7-tetradecenoyl-ACPs + Nicotinamide adenine dinucleotide phosphate - reduced + PROTON <=> 3-hydroxy-cis-D7-tetraecenoyl-ACPs + Nicotinamide adenine dinucleotide phosphate  (cytosol)
   Genes: EG11318

287. _RXN_10656
   3-hydroxy-cis-D7-tetraecenoyl-ACPs <=> a (2E,7Z)-tetradeca-2,7-dienoyl-[acp] + H2O  (cytosol)
   Genes: EG11284

288. _RXN_10657
   a (2E,7Z)-tetradeca-2,7-dienoyl-[acp] + Nicotinamide adenine dinucleotide - reduced + PROTON <=> Cis-Delta7-tetradecenoyl-ACPs + Nicotinamide adenine dinucleotide  (cytosol)
   Genes: EG11528

289. _RXN_10658
   Cis-Delta7-tetradecenoyl-ACPs + Malonyl-[acyl-carrier protein] + PROTON <=> 3-oxo-cis-D9-hexadecenoyl-ACPs + Acyl carrier protein + CO2  (cytosol)
   Genes: EG10274

290. _RXN_10659
   3-oxo-cis-D9-hexadecenoyl-ACPs + Nicotinamide adenine dinucleotide phosphate - reduced + PROTON <=> 3-hydroxy-cis-D9-hexaecenoyl-ACPs + Nicotinamide adenine dinucleotide phosphate  (cytosol)
   Genes: EG11318

291. _RXN_10660
   3-hydroxy-cis-D9-hexaecenoyl-ACPs <=> Trans-3-cis-9-palmitoleoyl-[acyl-carrier protein] + H2O  (cytosol)
   Genes: EG11284

292. _RXN_10661
   Trans-3-cis-9-palmitoleoyl-[acyl-carrier protein] + Nicotinamide adenine dinucleotide - reduced + PROTON <=> Cis-hexadec-9-enoyl-[acyl-carrier protein] (n-C16:1) + Nicotinamide adenine dinucleotide  (cytosol)
   Genes: EG11528

293. _RXN_11484
   Pimeloyl-[acyl-carrier protein] + L-Alanine + PROTON <=> 8-Amino-7-oxononanoate + CO2 + Acyl carrier protein  (cytosol)
   Genes: G-318 or EG10121

294. _DAPASYN_RXN
   (S)-S-adenosyl-L-methionine + 8-Amino-7-oxononanoate => S-Adenosyl-4-methylthio-2-oxobutanoate + (7R,8S)-7,8-diaminononanoic acid  (cytosol)
   Genes: G-12146 or EG10117

295. _DETHIOBIOTIN_SYN_RXN
   (7R,8S)-7,8-diaminononanoic acid + CO2 + ATP <=> (+)-dethiobiotin + Phosphate + ADP + 3 PROTON  (cytosol)
   Genes: EG10120 or G-300

296. _RXN_17472
   (S)-S-adenosyl-L-methionine + S-sulfanyl-[sulfur acceptor] + (+)-dethiobiotin + 2 Reduced ferredoxin + PROTON => Unsulfurated-Sulfur-Acceptors + 6-[(4R,5R)-2-oxo-5-(sulfanylmethyl)imidazolidin-4-yl]hexanoic acid + 5'-Deoxyadenosine + L-Methionine + 2 Oxidized ferredoxin  (cytosol)
   Genes: G-80657 or G-301 or AT2G43360 or EG10118

297. _RXN_16834
   Crotonoyl-CoA + 2 Nicotinamide adenine dinucleotide - reduced + 2 Oxidized ferredoxin => Butanoyl-CoA + 2 Nicotinamide adenine dinucleotide + 2 Reduced ferredoxin  (cytosol)

298. _ISPH2_RXN
   1-hydroxy-2-methyl-2-(E)-butenyl 4-diphosphate + 2 PROTON + 2 Reduced ferredoxin => Isopentenyl diphosphate + 2 Oxidized ferredoxin + H2O  (cytosol)
   Genes: AT4G34350 or EG11081

299. _IPPISOM_RXN
   Isopentenyl diphosphate <=> Dimethylallyl diphosphate  (cytosol)
   Genes: G-80645 or G-80641 or YPL117C or AT5G16440 or AT3G02780 or G-11191 or HS07522 or HS00895 or G7508

300. _GPPSYN_RXN
   Dimethylallyl diphosphate + Isopentenyl diphosphate => Geranyl diphosphate + Diphosphate  (cytosol)
   Genes: YJL167W or G-9077 or AT5G47770 or G-9296 or G-9295 or AT2G34630 or GGPS1-C or HS07859 or HS08528 or G-11193 or G-15524 or G-15939 or G-15940 or G-17857 or G-43989 or G-44303 or EG10508

301. _FPPSYN_RXN
   Geranyl diphosphate + Isopentenyl diphosphate => Farnesyl diphosphate + Diphosphate  (cytosol)
   Genes: YJL167W or AT4G17190 or G-9077 or G-9269 or AT5G47770 or GGPS1-C or SGN-U313326 or HS07859 or HS08528 or G-11193 or G185E-7675 or G-44224 or G-44303 or EG10508

302. _RXN_8992
   5 Isopentenyl diphosphate + Farnesyl diphosphate => All-trans-Octaprenyl diphosphate + 5 Diphosphate  (cytosol)
   Genes: EG10017

303. _4OHBENZOATE_OCTAPRENYLTRANSFER_RXN
   All-trans-Octaprenyl diphosphate + 4-Hydroxybenzoate => 3-Octaprenyl-4-hydroxybenzoate + Diphosphate  (cytosol)
   Genes: EG11370

304. _3_OCTAPRENYL_4_OHBENZOATE_DECARBOX_RXN
   PROTON + 3-Octaprenyl-4-hydroxybenzoate => 2-Octaprenylphenol + CO2  (cytosol)
   Genes: G-44163 or EG11396

305. _2_OCTAPRENYLPHENOL_HYDROX_RXN
   2-Octaprenylphenol + O2 + Nicotinamide adenine dinucleotide phosphate - reduced + PROTON => 2-Octaprenyl-6-hydroxyphenol + H2O + Nicotinamide adenine dinucleotide phosphate  (cytosol)
   Genes: G-55024 or EG11333

306. _RXN_8999
   8 Isopentenyl diphosphate + Farnesyl diphosphate => 8 Diphosphate + Di trans poly cis Undecaprenyl diphosphate  (cytosol)
   Genes: G6092

307. _UNDECAPRENYL_DIPHOSPHATASE_RXN
   Di trans poly cis Undecaprenyl diphosphate + H2O => PROTON + (2Z,6Z,10Z,14Z,18Z,22Z,26Z,30Z,34E,38E)-3,7,11,15,19,23,27,31,35,39,43-undecamethyltetratetraconta-2,6,10,14,18,22,26,30,34,38,42-undecaen-1-yl phosphate + Phosphate  (cytosol)
   Genes: EG11665 or EG10705 or G6439

308. _PHOSNACMURPENTATRANS_RXN
   UDP-N-acetylmuramoyl-L-alanyl-D-glutamyl-meso-2,6-diaminopimeloyl-D-alanyl-D-alanine + (2Z,6Z,10Z,14Z,18Z,22Z,26Z,30Z,34E,38E)-3,7,11,15,19,23,27,31,35,39,43-undecamethyltetratetraconta-2,6,10,14,18,22,26,30,34,38,42-undecaen-1-yl phosphate <=> Undecaprenyl-diphospho-N-acetylmuramoyl-L-alanyl-D-glutamyl-meso-2,6-diaminopimeloyl-D-alanyl-D-alanine + UMP  (cytosol)
   Genes: EG10604

309. _NACGLCTRANS_RXN
   Undecaprenyl-diphospho-N-acetylmuramoyl-L-alanyl-D-glutamyl-meso-2,6-diaminopimeloyl-D-alanyl-D-alanine + UDP-N-acetyl-D-glucosamine <=> PROTON + C6 + UDP  (cytosol)
   Genes: EG10623

310. _BM_Peptidoglycan
   0.0001 Undecaprenyl-diphospho-N-acetylmuramoyl-L-alanyl-D-glutamyl-meso-2,6-diaminopimeloyl-D-alanyl-D-alanine [cytosol] + 7.6753e-06 CPD-17985 [periplasm] + 7.6753e-06 CPD0-2579 [periplasm] + 7.6753e-06 CPD-17986 [periplasm] + 7.6753e-06 CPD-18809 [periplasm] + 7.6753e-06 CPD-17987 [periplasm] + 7.6753e-06 CPD-17988 [periplasm] + 1.6735e-06 Gro-P-Teichoic-peptidoglycan [periplasm] => Peptidoglycan [cytosol]

311. _RXN_12002
   ATP + UMP <=> ADP + UDP  (cytosol)
   Genes: HS08663 or AT5G26667 or YKL024C or EG11539

312. _URIDINEKIN_RXN
   Uridine + ATP <=> PROTON + UMP + ADP  (cytosol)
   Genes: AT5G40870 or HS05429 or HS07003 or YNR012W or EG11701

313. _FARNESYLTRANSTRANSFERASE_RXN
   Farnesyl diphosphate + Isopentenyl diphosphate => Geranylgeranyl diphosphate + Diphosphate  (cytosol)
   Genes: AT4G36810 or AT2G23800 or AT3G14550 or AT2G18640 or AT1G49530 or G-9077 or GGPS1-C or YPL069C or G-11193 or HS07859 or G-11385 or G-11337 or G-12457 or G-17754 or G-27103 or G-27190 or G-44223 or G-44224 or G-44303

314. _RXN0_884
   1-hydroxy-2-methyl-2-(E)-butenyl 4-diphosphate + 2 PROTON + 2 Reduced ferredoxin => Dimethylallyl diphosphate + 2 Oxidized ferredoxin + H2O  (cytosol)
   Genes: AT4G34350 or EG11081

315. _PYRUFLAVREDUCT_RXN
   Acetyl-CoA + CO2 + PROTON + 2 Reduced ferredoxin => Coenzyme A + 2 Oxidized ferredoxin + Pyruvate  (cytosol)
   Genes: G-9949 or G-227 or G-226 or G-225 or G-224 or G-9190 or G-9189 or G-9188 or G-9187 or G-9214 or G-9213 or G-9212 or G-9211 or G-9210 or G-9249 or G-9248 or G-9247 or G-9246 or G-10134 or G-11102 or G-11101 or G-11100 or G-11099 or GIO2-1744 or G-9244

316. _PEPSYNTH_RXN
   H2O + Pyruvate + ATP <=> 2 PROTON + Phosphate + Phosphoenolpyruvate + AMP  (cytosol)
   Genes: G-58335 or EG10759

317. _PEPCARBOX_RXN
   Phosphoenolpyruvate + Bicarbonate => Phosphate + Oxaloacetate  (cytosol)
   Genes: G-41 or G-2883 or G-11098 or AT3G14940 or EG10756

318. _PEPCARBOXYKIN_RXN
   Oxaloacetate + ATP => CO2 + Phosphoenolpyruvate + ADP  (cytosol)
   Genes: AT4G37870 or G-15381 or EG10688

319. _KDO_8PSYNTH_RXN
   5-O-phosphonato-D-arabinofuranose + H2O + Phosphoenolpyruvate => 3-deoxy-8-O-phosphono-alpha-D-manno-oct-2-ulopyranosonic acid + Phosphate  (cytosol)
   Genes: AT1G79500 or EG10518

320. _KDO_8PPHOSPHAT_RXN
   3-deoxy-8-O-phosphono-alpha-D-manno-oct-2-ulopyranosonic acid + H2O => 3-Deoxy-D-manno-2-octulosonate + Phosphate  (cytosol)
   Genes: GCQ7-3299

321. _CPM_KDOSYNTH_RXN
   3-Deoxy-D-manno-2-octulosonate + CTP <=> CMP-3-deoxy-alpha-D-manno-octulosonic acid + Diphosphate  (cytosol)
   Genes: G-9254 or EG10519

322. _KDOTRANS2_RXN
   CMP-3-deoxy-alpha-D-manno-octulosonic acid + KDO-lipid IV(A) <=> KDO(2)-lipid IV(A) + CMP + PROTON  (cytosol)
   Genes: G-11884 or G-11886 or EG10520

323. _KDOTRANS_RXN
   CMP-3-deoxy-alpha-D-manno-octulosonic acid + 2,3,2'3'-Tetrakis(beta-hydroxymyristoyl)-D-glucosaminyl-1,6-beta-D-glucosamine 1,4'-bisphosphate <=> KDO-lipid IV(A) + CMP + PROTON  (cytosol)
   Genes: G-11884 or G-11886 or EG10520

324. _25119_RXN
   Shikimate 5-phosphate + Phosphoenolpyruvate <=> 5-O-(1-Carboxyvinyl)-3-phosphoshikimate + Phosphate  (cytosol)
   Genes: G-284 or YDR127W or EG10073

325. _CHORISMATE_SYNTHASE_RXN
   5-O-(1-Carboxyvinyl)-3-phosphoshikimate => Phosphate + Chorismate  (cytosol)
   Genes: G-285 or EG10075

326. _ANTHRANSYN_RXN
   Chorismate + L-Glutamine => PROTON + Anthranilate + L-Glutamate + Pyruvate  (cytosol)
   Genes: G-239 or G-238 or G-2664 or G-2663 or G-10719 or G-12314 or G-12315 or G-12316 or G-12317 or EG11027 or EG11028

327. _PRTRANS_RXN
   Anthranilate + 5-Phospho-alpha-D-ribose 1-diphosphate => N-(5-Phospho-D-ribosyl)anthranilate + Diphosphate  (cytosol)
   Genes: G-239 or EG11027

328. _PRAISOM_RXN
   N-(5-Phospho-D-ribosyl)anthranilate <=> 1-(2-Carboxyphenylamino)-1-deoxy-D-ribulose 5-phosphate  (cytosol)
   Genes: G-231 or G-34499 or EG11026

329. _IGPSYN_RXN
   PROTON + 1-(2-Carboxyphenylamino)-1-deoxy-D-ribulose 5-phosphate => C'-(3-Indolyl)-glycerol 3-phosphate + CO2 + H2O  (cytosol)
   Genes: G-232 or G-2641 or G-2662 or EG11026

330. _RXN0_2381
   C'-(3-Indolyl)-glycerol 3-phosphate <=> Indole + Glyceraldehyde 3-phosphate  (cytosol)
   Genes: G-233 or G-2621 or G-7842 or G-7841 or EG11024

331. _F16ALDOLASE_RXN
   1,6-di-O-phosphono-beta-D-fructofuranose <=> Dihydroxyacetone phosphate + Glyceraldehyde 3-phosphate  (cytosol)
   Genes: G-402 or G-403 or G-198 or G-9173 or G-17679 or G-17678 or G-9937 or G-11159 or G-11161 or HS03200 or HS07647 or HS06234 or EG10282 or G7129

332. _SEDOBISALDOL_RXN
   Dihydroxyacetone phosphate + D-Erythrose 4-phosphate <=> Sedoheptulose 1,7-bisphosphate  (cytosol)
   Genes: G-402 or G-403 or EG10282

333. _SEDOHEPTULOSE_BISPHOSPHATASE_RXN
   H2O + Sedoheptulose 1,7-bisphosphate => Sedoheptulose 7-phosphate + Phosphate  (cytosol)
   Genes: G-11888

334. _1TRANSKETO_RXN
   Sedoheptulose 7-phosphate + Glyceraldehyde 3-phosphate <=> D-Ribose 5-phosphate + D-Xylulose 5-phosphate  (cytosol)
   Genes: G-404 or G-165 or EG12100 or EG11427

335. _PRPPSYN_RXN
   D-Ribose 5-phosphate + ATP <=> PROTON + 5-Phospho-alpha-D-ribose 1-diphosphate + AMP  (cytosol)
   Genes: G-157 or HS07410 or HS02317 or HS11931 or EG10774

336. _ATPPHOSPHORIBOSYLTRANS_RXN
   ATP + 5-Phospho-alpha-D-ribose 1-diphosphate => 1-(5-Phosphoribosyl)-ATP + Diphosphate  (cytosol)
   Genes: G-216 or AT1G58080 or AT1G09795 or EG10449

337. _HISTPRATPHYD_RXN
   1-(5-Phosphoribosyl)-ATP + H2O <=> 1-(5-Phosphoribosyl)-AMP + Diphosphate + PROTON  (cytosol)
   Genes: G-80664 or G-217 or AT1G31860 or EG10451

338. _HISTCYCLOHYD_RXN
   1-(5-Phosphoribosyl)-AMP + H2O <=> 1-(5-Phosphoribosyl)-5-[(5-phosphoribosylamino)methylideneamino]imidazole-4-carboxamide  (cytosol)
   Genes: G-217 or AT1G31860 or EG10451

339. _PRIBFAICARPISOM_RXN
   1-(5-Phosphoribosyl)-5-[(5-phosphoribosylamino)methylideneamino]imidazole-4-carboxamide <=> 5-[(5-phospho-1-deoxyribulos-1-ylamino)methylideneamino]-1-(5-phosphoribosyl)imidazole-4-carboxamide  (cytosol)
   Genes: G-218 or AT2G36230 or EG10444

340. _GLUTAMIDOTRANS_RXN
   5-[(5-phospho-1-deoxyribulos-1-ylamino)methylideneamino]-1-(5-phosphoribosyl)imidazole-4-carboxamide + L-Glutamine => PROTON + L-Glutamate + D-erythro-1-(Imidazol-4-yl)glycerol 3-phosphate + 5-Amino-1-(5-Phospho-D-ribosyl)imidazole-4-carboxamide  (cytosol)
   Genes: EG10450 or EG10448 or AT4G26900 or G-219 or G-220

341. _IMIDPHOSDEHYD_RXN
   D-erythro-1-(Imidazol-4-yl)glycerol 3-phosphate => 3-(Imidazol-4-yl)-2-oxopropyl phosphate + H2O  (cytosol)
   Genes: G-211 or AT3G22425 or EG10445

342. _GLUTRACE_RXN
   L-Glutamate <=> D-Glutamate  (cytosol)
   Genes: G185E-5517 or G-11846 or EG11204

343. _UDP_NACMURALA_GLU_LIG_RXN
   NTMMCWJNQNKACG-KBKUWGQMSA-K + D-Glutamate + ATP <=> OJZCATPXPWFLHF-HPUCEMLMSA-N + Phosphate + ADP + PROTON  (cytosol)
   Genes: G-9476 or G185E-6363 or EG10620

344. _6327_RXN
   OJZCATPXPWFLHF-HPUCEMLMSA-N + L-Lysine + ATP <=> PROTON + Phosphate + UDP-N-acetylmuramoyl-L-alanyl-gamma-D-glutamyl-L-lysine + ADP  (cytosol)
   Genes: G-9473 or G-12446

345. _63210_RXN
   UDP-N-acetylmuramoyl-L-alanyl-gamma-D-glutamyl-L-lysine + D-Alanyl-D-alanine + ATP <=> PROTON + UDP-N-acetylmuramoyl-L-alanyl-D-glutamyl-L-lysyl-D-alanyl-D-alanine + Phosphate + ADP  (cytosol)
   Genes: G-9475

346. _UDP_NACMURALGLDAPLIG_RXN
   OJZCATPXPWFLHF-HPUCEMLMSA-N + Meso-2,6-Diaminoheptanedioate + ATP <=> PROTON + UDP-N-acetylmuramoyl-L-alanyl-D-gamma-glutamyl-meso-2,6-diaminopimelate + Phosphate + ADP  (cytosol)
   Genes: G185E-6366 or EG10621

347. _UDP_NACMURALGLDAPAALIG_RXN
   UDP-N-acetylmuramoyl-L-alanyl-D-gamma-glutamyl-meso-2,6-diaminopimelate + D-Alanyl-D-alanine + ATP <=> PROTON + UDP-N-acetylmuramoyl-L-alanyl-D-glutamyl-meso-2,6-diaminopimeloyl-D-alanyl-D-alanine + Phosphate + ADP  (cytosol)
   Genes: G185E-6365 or EG10622

348. _RXN0_2361
   NQBRVZNDBBMBLJ-MQTLHLSBSA-K + (2S,6R)-2-azaniumyl-6-{[(4R)-4-{[(2S)-2-azaniumylpropanoyl]amino}-4-carboxylatobutanoyl]amino}heptanedioate + ATP <=> PROTON + UDP-N-acetylmuramoyl-L-alanyl-D-gamma-glutamyl-meso-2,6-diaminopimelate + ADP + Phosphate  (cytosol)
   Genes: G-55109 or EG12440

349. _RXN_12234
   CPD-13162 + L-Glutamate => CPD-13163 + 2-Oxoglutarate  (cytosol)
   Genes: G-12619

350. _BRANCHED_CHAINAMINOTRANSFERVAL_RXN
   L-Glutamate + 3-Methyl-2-oxobutanoate <=> L-Valine + 2-Oxoglutarate  (cytosol)
   Genes: G-9096 or YHR208W or G-9241 or EG10497

351. _RXN_10814
   2-oxo-3-phenylpropanoate + L-Glutamate <=> L-Phenylalanine + 2-Oxoglutarate  (cytosol)
   Genes: G-11507 or G-17922 or G-17921 or YGL202W or G-276 or G-272 or EG11040 or EG10096 or EG10497

352. _ASPAMINOTRANS_RXN
   Oxaloacetate + L-Glutamate <=> 1-deoxy-1-(N6-lysino)-D-fructose + 2-Oxoglutarate  (cytosol)
   Genes: G-9576 or G-9912 or G-9913 or YLR027C or G-9927 or G-9928 or G-12236 or G-15379 or EG10096

353. _GLUTAMATE_SYNTHASE_FERREDOXIN_RXN
   2-Oxoglutarate + L-Glutamine + 2 PROTON + 2 Reduced ferredoxin => 2 L-Glutamate + 2 Oxidized ferredoxin  (cytosol)
   Genes: SYNPCC7942_0890 or AT5G04140

354. _L_GLN_FRUCT_6_P_AMINOTRANS_RXN
   Beta-D-Fructose 6-phosphate + L-Glutamine <=> D-Glucosamine 6-phosphate + L-Glutamate  (cytosol)
   Genes: G-10016 or HS09974 or G-10018 or G-12599 or G-12600 or G-14914 or AT3G24090 or G-58748 or EG10382

355. _54210_RXN
   D-Glucosamine 6-phosphate <=> D-Glucosamine 1-phosphate  (cytosol)
   Genes: EG11553 or G-58750 or G-12601

356. _RXN_12231
   PROTON + D-Glucosamine 1-phosphate + GTP <=> CPD-13160 + Diphosphate  (cytosol)
   Genes: G-12602

357. _RXN_12232
   CPD-13160 + Acetyl-CoA <=> PROTON + CPD-13161 + Coenzyme A  (cytosol)
   Genes: G-12615

358. _RXN_12233
   CPD-13161 => CPD-13162 + H2O  (cytosol)
   Genes: G-12617

359. _231157_RXN
   Acetyl-CoA + D-Glucosamine 1-phosphate <=> 1-(N-acetyl-alpha-D-glucosamine) phosphate + Coenzyme A + PROTON  (cytosol)
   Genes: G-58749 or EG11198

360. _NAG1P_URIDYLTRANS_RXN
   UTP + 1-(N-acetyl-alpha-D-glucosamine) phosphate + PROTON <=> UDP-N-acetyl-D-glucosamine + Diphosphate  (cytosol)
   Genes: YDL103C or G-10033 or G-14920 or AT2G35020 or G-58749 or EG11198

361. _UDPNACETYLGLUCOSAMENOLPYRTRANS_RXN
   UDP-N-acetyl-D-glucosamine + Phosphoenolpyruvate <=> BEGZZYPUNCJHKP-DBYWSUQTSA-K + Phosphate  (cytosol)
   Genes: G185E-5489 or G-11844 or G-11845 or EG11358

362. _UDPNACETYLMURAMATEDEHYDROG_RXN
   PROTON + Nicotinamide adenine dinucleotide phosphate - reduced + BEGZZYPUNCJHKP-DBYWSUQTSA-K => Nicotinamide adenine dinucleotide phosphate + NQBRVZNDBBMBLJ-MQTLHLSBSA-K  (cytosol)
   Genes: G-9474 or G185E-4610 or EG11205

363. _UDP_NACMUR_ALA_LIG_RXN
   L-Alanine + NQBRVZNDBBMBLJ-MQTLHLSBSA-K + ATP <=> PROTON + NTMMCWJNQNKACG-KBKUWGQMSA-K + Phosphate + ADP  (cytosol)
   Genes: G185E-6360 or G-11843 or EG10619

364. _UDP_N_ACETYLGLUCOSAMINE_4_EPIMERASE_RXN
   UDP-N-acetyl-D-glucosamine <=> LFTYTUAZOPRMMI-NESSUJCYSA-L  (cytosol)
   Genes: BSU38860 or G-10027 or G-10028 or HS04117 or G-10034 or G-44735 or G185E-7913

365. _111136_RXN
   2 Nicotinamide adenine dinucleotide + UDP-N-acetyl-D-glucosamine + H2O <=> 2 Nicotinamide adenine dinucleotide - reduced + 3 PROTON + (2S,3S,4R,5R,6R)-5-acetamido-6-({[({[(2R,3S,4R,5R)-5-(2,4-dioxo-3,4-dihydropyrimidin-1(2H)-yl)-3,4-dihydroxytetrahydrofuran-2-yl]methoxy}phosphinato)oxy]phosphinato}oxy)-3,4-dihydroxytetrahydro-2H-pyran-2-carboxylate  (cytosol)
   Genes: G-15292 or G-17654

366. _RXN_13585
   (2S,3S,4R,5R,6R)-5-acetamido-6-({[({[(2R,3S,4R,5R)-5-(2,4-dioxo-3,4-dihydropyrimidin-1(2H)-yl)-3,4-dihydroxytetrahydrofuran-2-yl]methoxy}phosphinato)oxy]phosphinato}oxy)-3,4-dihydroxytetrahydro-2H-pyran-2-carboxylate + Nicotinamide adenine dinucleotide <=> FQYJGWJSECSVLP-AZKAKUJRSA-K + Nicotinamide adenine dinucleotide - reduced + PROTON  (cytosol)
   Genes: G-15293

367. _RXN_13596
   FQYJGWJSECSVLP-AZKAKUJRSA-K + L-Glutamate => (2S,3S,4R,5R,6R)-5-(acetylamino)-4-ammonio-6-({[({[(2R,3S,4R,5R)-5-(2,4-dioxo-3,4-dihydropyrimidin-1(2H)-yl)-3,4-dihydroxytetrahydrofuran-2-yl]methoxy}phosphinato)oxy]phosphinato}oxy)-3-hydroxytetrahydro-2H-pyran-2-carboxylate + 2-Oxoglutarate  (cytosol)
   Genes: G-15294

368. _GLUTAMATE_SYNTHASE_NADH_RXN
   2-Oxoglutarate + L-Glutamine + Nicotinamide adenine dinucleotide - reduced + PROTON => 2 L-Glutamate + Nicotinamide adenine dinucleotide  (cytosol)
   Genes: YDL171C